Cardiolipin Biosynthesis CL(18:2(9Z,12Z)/20:2(11Z,14Z)/18:4(6Z,9Z,12Z,15Z)/22:6(4Z,7Z,10Z,13Z,16Z,19Z)) (SMP0296024)

Organism: Mus musculus
Category: Metabolite Pathway / Metabolic

Summary
Cardiolipin (CL) is an important component of the inner mitochondrial membrane where it constitutes about 20% of the total lipid composition. It is essential for the optimal function of numerous enzymes that are involved in mitochondrial energy metabolism (Wikipedia). Cardiolipin biosynthesis occurs mainly in the mitochondria, but there also exists an alternative synthesis route for CDP-diacylglycerol that takes place in the endoplasmic reticulum. This second route may supplement this pathway. All membrane-localized enzymes are coloured dark green in the image. First, dihydroxyacetone phosphate (or glycerone phosphate) from glycolysis is used by the cytosolic enzyme glycerol-3-phosphate dehydrogenase [NAD(+)] to synthesize sn-glycerol 3-phosphate. Second, the mitochondrial outer membrane enzyme glycerol-3-phosphate acyltransferase esterifies an acyl-group to the sn-1 position of sn-glycerol 3-phosphate to form 1-acyl-sn-glycerol 3-phosphate (lysophosphatidic acid or LPA). Third, the enzyme 1-acyl-sn-glycerol-3-phosphate acyltransferase converts LPA into phosphatidic acid (PA or 1,2-diacyl-sn-glycerol 3-phosphate) by esterifying an acyl-group to the sn-2 position of the glycerol backbone. PA is then transferred to the inner mitochondrial membrane to continue cardiolipin synthesis. Fourth, magnesium-dependent phosphatidate cytidylyltransferase catalyzes the conversion of PA into CDP-diacylglycerol. Fifth, CDP-diacylglycerol--glycerol-3-phosphate 3-phosphatidyltransferase synthesizes phosphatidylglycerophosphate (PGP). Sixth, phosphatidylglycerophosphatase and protein-tyrosine phosphatase dephosphorylates PGP to form phosphatidylglycerol (PG). Last, cardiolipin synthase catalyzes the synthesis of cardiolipin by transferring a phosphatidyl group from a second CDP-diacylglycerol to PG. It requires a divalent metal cation cofactor.

Proteins
Glycerol-3-phosphate dehydrogenase [NAD(+)], cytoplasmic (Gpd1, P13707); Glycerol-3-phosphate dehydrogenase [NAD(+)], cytoplasmic (Gpd1, Q5DTS5); 1-Acyl-sn-glycerol-3-phosphate acyltransferase epsilon (Agpat5, Q9D1E8); 1-acyl-sn-glycerol-3-phosphate acyltransferase epsilon (Agpat5, Q8CGN6); Phosphatidate cytidylyltransferase 2 (Cds2, Q99L43); Phosphatidate cytidylyltransferase 2 (Cds2, Q6NSU1); CDP-diacylglycerol--glycerol-3-phosphate 3-phosphatidyltransferase, mitochondrial (Pgs1, Q8BHF7); CDP-diacylglycerol--glycerol-3-phosphate 3-phosphatidyltransferase, mitochondrial (Pgs1, Q8R4R7); Phosphatidylglycerophosphatase and protein-tyrosine phosphatase 1 (Ptpmt1, Q66GT5); Phosphatidylglycerophosphatase and protein-tyrosine phosphatase 1 (Ptpmt1, Q9D622); Glycerol-3-phosphate acyltransferase; Cardiolipin synthase

Genes in the diagram
Gpam, Crls1

Metabolites
Coenzyme A; Cytidine monophosphate; Cytidine triphosphate; Dihydroxyacetone phosphate; Eicosadienoyl-CoA; Glycerol 3-phosphate; Hydrogen Ion; Linoleoyl-CoA; LysoPA(18:2(9Z,12Z)/0:0); NAD; NADH; PA(18:2(9Z,12Z)/20:2(11Z,14Z)); PG(16:0/16:0); Phosphate; Pyrophosphate; Water

Reactions among these elements
1. Dihydroxyacetone phosphate + NADH => Glycerol 3-phosphate + NAD; enzyme: Glycerol-3-phosphate dehydrogenase [NAD(+)], cytoplasmic (Gpd1)
2. Linoleoyl-CoA + Glycerol 3-phosphate => Coenzyme A + LysoPA(18:2(9Z,12Z)/0:0); enzyme: Glycerol-3-phosphate acyltransferase (Gpam), glycerol-3-phosphate acyltransferase
3. LysoPA(18:2(9Z,12Z)/0:0) + Eicosadienoyl-CoA => Coenzyme A + PA(18:2(9Z,12Z)/20:2(11Z,14Z)); enzyme: 1-Acyl-sn-glycerol-3-phosphate acyltransferase epsilon

References
PMID 3027100, PMID 3755721, PMID 3015943, PMID 1721057, PMID 16682971, PMID 16141072